AGORA2 Salmonella enterica subsp enterica serovar Agona str 22 H 04: Pentose phosphate pathway
Organism: Salmonella enterica subsp enterica serovar Agona str 22 H 04
30 reactions and 54 genes.

reaction | equation | compartment | EC | gene rule | PMID
5DGLCNR: 5-dehydro-D-gluconate reductase | 5-Dehydro-D-gluconate + proton + Nicotinamide adenine dinucleotide phosphate - reduced <=> D-gluconate + Nicotinamide adenine dinucleotide phosphate | cytosol | 1.1.1.69 | (SA22_RS18825 or SA22_RS24985) or (WP_000125688.1 or WP_000998688.1) | -
G15LACH: D-Glucono-1,5-lactone lactonohydrolase | Gluconolactone + Water <=> D-gluconate + proton | cytosol | 3.1.1.17 | WP_000210991.1 | -
GLCND: Gluconate dehydratase | D-gluconate => 2-Dehydro-3-deoxy-D-gluconate + Water | cytosol | 4.2.1.39 | WP_001273722.1 or SA22_RS12860 | -
GNK: gluconokinase | ATP + D-gluconate => 6-Phospho-D-gluconate + ADP + proton | cytosol | 2.7.1.12 | (WP_000108340.1 or SA22_RS12105 or SA22_RS24975) or (SA22_RS12105 or SA22_RS24975 or WP_000108340.1) | -
EDD: 6-phosphogluconate dehydratase | 6-Phospho-D-gluconate => 2-Dehydro-3-deoxy-D-gluconate 6-phosphate + Water | cytosol | 4.2.1.12 | 1265618.3.2143_2.peg | -
EDA: 2-dehydro-3-deoxy-phosphogluconate aldolase | 2-Dehydro-3-deoxy-D-gluconate 6-phosphate => Glyceraldehyde 3-phosphate + Pyruvate | cytosol | 4.1.2.14 | - | -
TALA: Transaldolase | Glyceraldehyde 3-phosphate + Sedoheptulose 7-phosphate <=> D-Erythrose 4-phosphate + D-Fructose 6-phosphate | cytosol | 2.2.1.2 | 1265618.3.1958_41.peg or 1265618.3.2859_41.peg | -
FBA3: Sedoheptulose 1,7-bisphosphate D-glyceraldehyde-3-phosphate-lyase | Sedoheptulose 1,7-bisphosphate <=> Dihydroxyacetone phosphate + D-Erythrose 4-phosphate | cytosol | 4.1.2.13 | SA22_RS08185 or SA22_RS22030 | -
TKT2: Transketolase | D-Erythrose 4-phosphate + D-xylulose 5-phosphate(2-) <=> D-Fructose 6-phosphate + Glyceraldehyde 3-phosphate | cytosol | 2.2.1.1 | 1265618.3.282_42.peg or 1265618.3.2860_42.peg or 1265618.3.3583_44.peg or 1265618.3.3584_43.peg | -
TDPGAT: D-xylulose-5-phosphate:thiamin diphosphate glycolaldehydetransferase | proton + Thiamine diphosphate + D-xylulose 5-phosphate(2-) <=> alpha,beta-Dihydroxyethyl-ThDP + Glyceraldehyde 3-phosphate | cytosol | - | WP_000006778.1 | -
TKT1: Transketolase | alpha-D-Ribose 5-phosphate + D-xylulose 5-phosphate(2-) <=> Glyceraldehyde 3-phosphate + Sedoheptulose 7-phosphate | cytosol | 2.2.1.1 | 1265618.3.282_42.peg or 1265618.3.2860_42.peg or 1265618.3.3583_44.peg or 1265618.3.3584_43.peg | -
PFK_3: ATPSedoheptulose 7-phosphate 1-phosphotransferase | ATP + Sedoheptulose 7-phosphate => ADP + proton + Sedoheptulose 1,7-bisphosphate | cytosol | 2.7.1.11 | SA22_RS23650 | -
GND: Phosphogluconate Dehydrogenase | 6-Phospho-D-gluconate + Nicotinamide adenine dinucleotide phosphate => Carbon dioxide + Nicotinamide adenine dinucleotide phosphate - reduced + D-ribulose 5-phosphate(2-) | cytosol | 1.1.1.351, 1.1.1.44 | 1265618.3.3408_18.peg | -
RPE: Ribulose 5-Phosphate 3-Epimerase | D-ribulose 5-phosphate(2-) <=> D-xylulose 5-phosphate(2-) | cytosol | 5.1.3.1 | (SA22_RS26530 or SA22_RS23735 or WP_000816286.1) or (WP_001747576.1 or SA22_RS22305) | -
RPI: Ribose-5-Phosphate Isomerase | alpha-D-Ribose 5-phosphate <=> D-ribulose 5-phosphate(2-) | cytosol | 5.3.1.6 | SA22_RS08160 or WP_000189741.1 | -
DRBK: Deoxyribokinase | ATP + 2-deoxy-D-ribose => 2-deoxy-D-ribose 5-phosphate(2-) + ADP + proton | cytosol | 2.7.1.15 | SA22_RS13355 or WP_000844730.1 or WP_000350272.1 or WP_001520529.1 or SA22_RS26045 | -
DRPA: Deoxyribose-Phosphate Aldolase | 2-deoxy-D-ribose 5-phosphate(2-) => Acetaldehyde + Glyceraldehyde 3-phosphate | cytosol | 4.1.2.4 | - | -
r0570: 2-Deoxy-D-Ribose 1-Phosphate 1, 5-Phosphomutase Ec:5.4.2.7 | 2-Deoxy-D-ribose 1-phosphate <=> 2-deoxy-D-ribose 5-phosphate(2-) | cytosol | 5.4.2.7 | (SA22_RS16040 or WP_000816454.1) or SA22_RS19560 | -
G6PDH2: glucose 6-phosphate dehydrogenase | D-Glucose 6-phosphate + Nicotinamide adenine dinucleotide phosphate => 6-phospho-D-glucono-1,5-lactone + proton + Nicotinamide adenine dinucleotide phosphate - reduced | cytosol | - | SA22_RS16705 or (WP_000240837.1 or WP_000301711.1) | -
PGL: 6-Phosphogluconolactonase | 6-phospho-D-glucono-1,5-lactone + Water => 6-Phospho-D-gluconate + proton | cytosol | 3.1.1.31 | 1265618.3.1740_32.peg | -
GLCDepp: Glucose dehydrogenase (ubiquinone-8 as acceptor), periplasmatic | D-glucose [periplasm] + Water [periplasm] + Ubiquinone-8 [cytosol] => D-gluconate [periplasm] + proton [periplasm] + Ubiquinol-8 [cytosol] | several | - | - | -
HMR_9800: ATP:Sedoheptulose 1-Phosphotransferase | Sedoheptulose + ATP <=> Sedoheptulose 1-phosphate + ADP + proton | cytosol | 2.7.1.3 | SA22_RS15025 | -
IDOND: L-idonate 5-dehydrogenase | 5-Dehydro-D-gluconate + proton + Nicotinamide adenine dinucleotide - reduced <=> L-Idonate + Nicotinamide adenine dinucleotide | cytosol | 1.1.1.264 | (WP_000453362.1 or WP_001131634.1 or SA22_RS24980 or SA22_RS18815) or (SA22_RS18815 or WP_001131634.1 or SA22_RS24980 or WP_000453362.1) | -
IDOND2: L-indonate 5-dehydrogenase (NADP) | 5-Dehydro-D-gluconate + proton + Nicotinamide adenine dinucleotide phosphate - reduced => L-Idonate + Nicotinamide adenine dinucleotide phosphate | cytosol | 1.1.1.264 | (SA22_RS24980 or WP_001131634.1 or SA22_RS18815 or WP_000453362.1) or (WP_001131634.1 or SA22_RS18815 or SA22_RS24980 or WP_000453362.1) | -
PPM: Phosphopentomutase | alpha-D-Ribose 1-phosphate <=> alpha-D-Ribose 5-phosphate | cytosol | 5.4.2.-, 5.4.2.2, 5.4.2.7 | (SA22_RS16040 or WP_000816454.1) or SA22_RS19560 | -
PRPPS: Phosphoribosylpyrophosphate Synthetase | ATP + alpha-D-Ribose 5-phosphate <=> AMP + proton + 5-Phospho-alpha-D-ribose 1-diphosphate | cytosol | 2.7.6.1 | (SA22_RS17170 or WP_001518537.1) or WP_000226841.1 | -
RBK: Ribokinase | ATP + D-ribose => ADP + proton + alpha-D-Ribose 5-phosphate | cytosol | 2.7.1.15 | SA22_RS26045 or WP_001520529.1 or WP_000844730.1 or WP_000350272.1 or SA22_RS13355 | -
RBK_D: D-Ribulokinase | ATP + D-ribulose => ADP + proton + D-ribulose 5-phosphate(2-) | cytosol | 2.7.1.47 | (WP_000951827.1 or SA22_RS08845) or (WP_001182167.1 or SA22_RS22000) | -
RBK_L1: L-ribulokinase (L-ribulose) | ATP + L-Ribulose => ADP + proton + L-Ribulose 5-phosphate | cytosol | 2.7.1.16 | WP_000951827.1 or SA22_RS08845 | -
XYLK: Xylulokinase | ATP + D-xylulose => ADP + proton + D-xylulose 5-phosphate(2-) | cytosol | 2.7.1.17 | SA22_RS12670 | -